Pentose phosphate pathway in Streptococcus suis D12
Subsystem of Path2Models BMID000000142196, a genome-scale metabolic model of Streptococcus suis D12. It holds 19 reactions and 16 genes.
The model assigns no subsystems; reactions are grouped by the KEGG pathway of their KEGG reaction, so a group may be only a fragment of its pathway. Arrows are two-way because the pipeline did not curate directions.

1. D-fructose-1,6-bisphosphate D-glyceraldehyde-3-phosphate-lyase (glycerone-phosphate-forming) (MNXR2184_i), EC 4.1.2.13
   D-fructofuranose 1,6-bisphosphate(4-) ⇌ D-glyceraldehyde 3-phosphate + glycerone phosphate  (intracellular)
   Genes: SSUD12_0326

2. 2-dehydro-3-deoxy-D-gluconate-6-phosphate D-glyceraldehyde-3-phosphate-lyase (MNXR1488_i), EC 4.1.2.-, 4.1.2.14
   pyruvate + D-glyceraldehyde 3-phosphate ⇌ 2-dehydro-3-deoxy-6-phosphonato-D-gluconate(3-)  (intracellular)
   Genes: SSUD12_0770

3. ATP:2-dehydro-3-deoxy-D-gluconate 6-phosphotransferase (MNXR1485_i), EC 2.7.1.45
   H(+) + 2-dehydro-3-deoxy-6-phosphonato-D-gluconate(3-) + ADP ⇌ ATP + 2-dehydro-3-deoxy-D-gluconate  (intracellular)
   Genes: SSUD12_0767

4. 2-deoxy-D-ribose-5-phosphate acetaldehyde-lyase (D-glyceraldehyde-3-phosphate-forming) (MNXR1794_i), EC 4.1.2.4
   D-glyceraldehyde 3-phosphate + acetaldehyde ⇌ 2-deoxy-D-ribofuranose 5-phosphate(2-)  (intracellular)
   Genes: SSUD12_0829

5. 2-deoxy-D-ribose 1-phosphate 1,5-phosphomutase (MNXR4396_i), EC 5.4.2.7
   2-deoxy-alpha-D-ribose 1-phosphate(2-) ⇌ 2-deoxy-D-ribofuranose 5-phosphate(2-)  (intracellular)
   Genes: SSUD12_1426

6. Sedoheptulose-7-phosphate:D-glyceraldehyde-3-phosphate glycolaldehyde transferase (MNXR56324_i), EC 2.2.1.1
   sedoheptulose 7-phosphate(2-) + D-glyceraldehyde 3-phosphate ⇌ D-xylulose 5-phosphate(2-) + D-ribose 5-phosphate  (intracellular)
   Genes: SSUD12_2026

7. ATP:D-ribose-5-phosphate diphosphotransferase (MNXR55861_i), EC 2.7.6.1
   H(+) + AMP + 5-phosphoribosyl diphosphate ⇌ ATP + D-ribose 5-phosphate  (intracellular)
   Genes: SSUD12_0022 or SSUD12_0845

8. D-Ribose 1,5-phosphomutase (MNXR55844_i), EC 5.4.2.2, 5.4.2.7
   alpha-D-ribose 1-phosphate(2-) ⇌ D-ribose 5-phosphate  (intracellular)
   Genes: SSUD12_1426 or SSUD12_1118

9. D-ribose-5-phosphate aldose-ketose-isomerase (MNXR55894_i), EC 5.3.1.20, 5.3.1.6
   D-ribulose 5-phosphate(2-) ⇌ D-ribose 5-phosphate  (intracellular)
   Genes: SSUD12_1427

10. D-Ribulose-5-phosphate 3-epimerase (MNXR4653_i), EC 5.1.3.1
   D-xylulose 5-phosphate(2-) ⇌ D-ribulose 5-phosphate(2-)  (intracellular)
   Genes: SSUD12_1968

11. 6-phospho-D-gluconate:NADP+ 2-oxidoreductase (decarboxylating) (MNXR2793_i), EC 1.1.1.-, 1.1.1.44
   CO(2) + D-ribulose 5-phosphate(2-) + NADPH ⇌ 6-phosphonatooxy-D-gluconate + NADP(+)  (intracellular)
   Genes: SSUD12_1707

12. 6-Phospho-D-glucono-1,5-lactone lactonohydrolase (MNXR4190_i), EC 3.1.1.31
   H2O + 6-O-phosphono-D-glucono-1,5-lactone ⇌ H(+) + 6-phosphonatooxy-D-gluconate  (intracellular)
   Genes: SSUD12_1472

13. D-glucose-6-phosphate:NADP+ 1-oxidoreductase (MNXR2456_i), EC 1.1.1.49
   H(+) + 6-O-phosphono-D-glucono-1,5-lactone + NADPH ⇌ NADP(+) + beta-D-glucose 6-phosphate(2-)  (intracellular)
   Genes: SSUD12_0748

14. alpha-D-Glucose 6-phosphate ketol-isomerase (MNXR6501_i), EC 5.1.3.15, 5.3.1.9
   alpha-D-glucose 6-phosphate(2-) ⇌ beta-D-glucose 6-phosphate(2-)  (intracellular)
   Genes: SSUD12_2023

15. D-Fructose 6-phosphate:D-glyceraldehyde-3-phosphate glycolaldehyde transferase (MNXR35646_i), EC 2.2.1.1
   D-xylulose 5-phosphate(2-) + D-erythrose 4-phosphate(2-) ⇌ D-glyceraldehyde 3-phosphate + beta-D-fructofuranose 6-phosphate(2-)  (intracellular)
   Genes: SSUD12_2026

16. ATP:D-fructose-6-phosphate 1-phosphotransferase (MNXR39694_i), EC 2.7.1.11
   H(+) + D-fructofuranose 1,6-bisphosphate(4-) + ADP ⇌ ATP + beta-D-fructofuranose 6-phosphate(2-)  (intracellular)
   Genes: SSUD12_1394

17. alpha-D-Glucose 6-phosphate ketol-isomerase (MNXR35757_i), EC 5.3.1.9
   beta-D-fructofuranose 6-phosphate(2-) ⇌ alpha-D-glucose 6-phosphate(2-)  (intracellular)
   Genes: SSUD12_2023

18. D-Fructose-1,6-bisphosphate 1-phosphohydrolase (MNXR39683_i), EC 3.1.3.11
   H2O + D-fructofuranose 1,6-bisphosphate(4-) ⇌ beta-D-fructofuranose 6-phosphate(2-) + phosphate  (intracellular)
   Genes: SSUD12_1394

19. ADP:D-fructose-6-phosphate 1-phosphotransferase (MNXR39702_i), EC 2.7.1.146
   H(+) + AMP + D-fructofuranose 1,6-bisphosphate(4-) ⇌ ADP + beta-D-fructofuranose 6-phosphate(2-)  (intracellular)
   Genes: SSUD12_1394